A KEGG organism pathway
Organism: Flagellimonas sp. CMM7 (Prokaryotes > Bacteria > Bacteroidota > Flagellimonas)
Projected from a reference pathway through KEGG orthologs, so not all of it need apply to this organism.

Reaction sequence 1 (genes listed for only part of it)
(1) Sulfate => Adenylyl sulfate. ATP + Sulfate <=> Diphosphate + Adenylyl sulfate (R00529, EC 2.7.7.4). Catalysed by sulfate adenylyltransferase subunit 1: LV704_04400; sulfate adenylyltransferase subunit 2: cysD (LV704_04405).
(2) Adenylyl sulfate => 3'-Phosphoadenylyl sulfate. Reaction R00509. No gene is listed for this step.
(3) 3'-Phosphoadenylyl sulfate => Sulfite. Thioredoxin + 3'-Phosphoadenylyl sulfate <=> Thioredoxin disulfide + Sulfite + Adenosine 3',5'-bisphosphate (R02021, EC 1.8.4.8). Catalysed by phosphoadenosine phosphosulfate reductase: LV704_04410.
(4) Sulfite => Hydrogen sulfide. Hydrogen sulfide + 6 Oxidized ferredoxin + 3 H2O <=> Sulfite + 6 Reduced ferredoxin + 6 H+ (R00859, EC 1.8.7.1). Catalysed by sulfite reductase (ferredoxin): LV704_04395.

Further reactions
  Hydrogen sulfide => L-Cysteine. O-Acetyl-L-serine + Hydrogen sulfide <=> L-Cysteine + Acetate (R00897, EC 2.5.1.47). Catalysed by cysteine synthase: LV704_05980.

Name of this pathway: Sulfur cycle - Flagellimonas sp. CMM7
KEGG pathway flb01320
Class: Pathway map

Modules complete in this genome
  Cysteine biosynthesis, serine => cysteine (M00021)
